Pathway: Degradation of aromatic compounds - Enterobacter dykesii
KEGG pathway edy01220
Organism: Enterobacter dykesii (Prokaryotes > Bacteria > Enterobacteria > Enterobacter)
The steps and any description are KEGG's general ones. This genome's genes are matched to them by orthology.
Class: Pathway map

## Homoprotocatechuate degradation, homoprotocatechuate => 2-oxohept-3-enedioate (module M00533, complete in this genome)
1) 3,4-Dihydroxyphenylacetate => 2-Hydroxy-5-carboxymethylmuconate semialdehyde. 3,4-Dihydroxyphenylacetate + Oxygen <=> 2-Hydroxy-5-carboxymethylmuconate semialdehyde (R03303, EC 1.13.11.15). Catalysed by 3,4-dihydroxyphenylacetate 2,3-dioxygenase: hpaD (F0320_02675).
2) 2-Hydroxy-5-carboxymethylmuconate semialdehyde => 5-Carboxymethyl-2-hydroxymuconate. 2-Hydroxy-5-carboxymethylmuconate semialdehyde + NAD+ + H2O <=> 5-Carboxymethyl-2-hydroxymuconate + NADH + H+ (R04418, EC 1.2.1.60). Catalysed by 5-carboxymethyl-2-hydroxymuconic-semialdehyde dehydrogenase: hpaE (F0320_02680).
3) 5-Carboxymethyl-2-hydroxymuconate <=> 5-Carboxy-2-oxohept-3-enedioate (R04379, EC 5.3.3.10). Catalysed by 5-carboxymethyl-2-hydroxymuconate isomerase: F0320_02670.
4) 5-Carboxy-2-oxohept-3-enedioate => 2-Hydroxyhepta-2,4-dienedioate. 5-Carboxy-2-oxohept-3-enedioate <=> 2-Hydroxyhepta-2,4-dienedioate + CO2 (R04380, EC 4.1.1.68). Catalysed by 5-oxopent-3-ene-1,2,5-tricarboxylate decarboxylase / 2-hydroxyhepta-2,4-diene-1,7-dioate isomerase: hpaG (F0320_02685).
5) 2-Hydroxyhepta-2,4-dienedioate => 2-Oxohept-3-enedioate. 2-Oxohept-3-enedioate <=> 2-Hydroxyhepta-2,4-dienedioate (R04134, EC 5.3.3.-). Catalysed by 5-oxopent-3-ene-1,2,5-tricarboxylate decarboxylase / 2-hydroxyhepta-2,4-diene-1,7-dioate isomerase: hpaG.

## Further reactions
- 2-Hydroxymuconate <=> gamma-Oxalocrotonate (R03966, EC 5.3.2.6). Catalysed by 4-oxalocrotonate tautomerase: pptA (F0320_11390).
- Acetaldehyde => Acetyl-CoA. Acetaldehyde + CoA + NAD+ <=> Acetyl-CoA + NADH + H+ (R00228, EC 1.2.1.10). Catalysed by acetaldehyde dehydrogenase / alcohol dehydrogenase: adhE (F0320_12260).
- 2-Hydroxy-5-methyl-cis,cis-muconate <=> 2-Oxo-5-methyl-cis-muconate (R05389, EC 5.3.2.6). Catalysed by 4-oxalocrotonate tautomerase: pptA.
- Phenol => 4-Hydroxybenzoate. 4-Hydroxybenzoate <=> Phenol + CO2 (R01238, EC 4.1.1.61). Catalysed by vanillate/4-hydroxybenzoate decarboxylase subunit C: F0320_17125; flavin prenyltransferase: F0320_15185, F0320_17130; vanillate/4-hydroxybenzoate decarboxylase subunit D: F0320_17120.
- 4-Hydroxyphenylacetate => 3,4-Dihydroxyphenylacetate. 4-Hydroxyphenylacetate + Oxygen + NADH + H+ <=> 3,4-Dihydroxyphenylacetate + NAD+ + H2O (R02698, EC 1.14.14.9). Catalysed by 4-hydroxyphenylacetate 3-monooxygenase: hpaB (F0320_02645); flavin reductase (NADH): F0320_02640.
- 1-Hydroxymethylnaphthalene => 1-Naphthaldehyde. 1-Hydroxymethylnaphthalene + NAD+ <=> 1-Naphthaldehyde + NADH + H+ (R06917, EC 1.1.1.1). Catalysed by S-(hydroxymethyl)glutathione dehydrogenase / alcohol dehydrogenase: F0320_10420; acetaldehyde dehydrogenase / alcohol dehydrogenase: adhE; alcohol dehydrogenase, propanol-preferring: adhP (F0320_11135); alcohol dehydrogenase: fucO (F0320_21320).
- (2-Naphthyl)methanol => 2-Naphthaldehyde. (2-Naphthyl)methanol + NAD+ <=> 2-Naphthaldehyde + NADH + H+ (R06927, EC 1.1.1.1). Catalysed by S-(hydroxymethyl)glutathione dehydrogenase / alcohol dehydrogenase: F0320_10420; acetaldehyde dehydrogenase / alcohol dehydrogenase: adhE; alcohol dehydrogenase, propanol-preferring: adhP; alcohol dehydrogenase: fucO.

## Modules complete in this genome
- Homoprotocatechuate degradation, homoprotocatechuate => 2-oxohept-3-enedioate (M00533)
